One subsystem of L_sakei_subsp_sakei (behzadk/ParaGEM), a genome-scale metabolic model of an organism or community that the file does not name: 4 reactions and 4 genes.
The model file names no subsystems; reactions are grouped by the subsystem or pathway that their identifiers have in BiGG, VMH, KEGG or MetaCyc, so a group may be only a fragment of its pathway.

- AMP + Inorganic triphosphate <=> ADP + Diphosphate in the cytosol. Adenylate kinase (Inorganic triphosphate) (EC 2.7.4.3), encoded by KRK70784_1.
- CMP + H+ + H2O => Ammonium + UMP in the cytosol. CMP deaminase (EC 3.5.4.12), encoded by KRK72406_1.
- ATP + Ammonium + UTP => ADP + CTP + 2 H+ + Phosphate in the cytosol. CTP synthase  NH3 (EC 6.3.4.2), encoded by KRK70681_1.
- H+ + H2O + 5-Methylcytosine <=> Ammonium + Thymine in the cytosol. 5-Methylcytosine aminohydrolase (EC 3.5.4.1), encoded by KRK69883_1.

Subsystem: Nucleotide Metabolism